AAA028I14_SEED_model (joshamilton/Hamilton_acI_2017): Transport
Organism: an organism or community that the file does not name
44 reactions and 25 genes.
The model file names no subsystems; reactions are grouped by the subsystem or pathway that their identifiers have in BiGG, VMH, KEGG or MetaCyc, so a group may be only a fragment of its pathway.

reaction | equation | compartment | EC | gene rule | PMID
rxn05536_c0: Dipeptide transport via ABC system (met-ala) | ATP [cytosol_0] + H2O [cytosol_0] + met-L-ala-L [extracellular_0] -> H+ [cytosol_0] + Phosphate [cytosol_0] + ADP [cytosol_0] + met-L-ala-L [cytosol_0] | several | 3.A.1.5.- | AAA028I14_CDS_823 or AAA028I14_CDS_825 | -
rxn05168_c0: L-Valine-ABC transport | ATP [cytosol_0] + H2O [cytosol_0] + L-Valine [extracellular_0] -> H+ [cytosol_0] + Phosphate [cytosol_0] + ADP [cytosol_0] + L-Valine [cytosol_0] | several | 3.6.3.22 | AAA028I14_CDS_1113 or AAA028I14_CDS_1115 or AAA028I14_CDS_1117 or AAA028I14_CDS_1114 or AAA028I14_CDS_1116 | -
rxn05544_c0: Dipeptide transport via ABC system (ala-leu) | ATP [cytosol_0] + H2O [cytosol_0] + Ala-Leu [extracellular_0] -> H+ [cytosol_0] + Phosphate [cytosol_0] + ADP [cytosol_0] + Ala-Leu [cytosol_0] | several | 3.6.3.23, 3.A.1.5.- | AAA028I14_CDS_823 or AAA028I14_CDS_825 | -
rxn12848_c0: Gly-Cys ABC transporters | ATP [cytosol_0] + Gly-Cys [extracellular_0] + H2O [cytosol_0] -> Gly-Cys [cytosol_0] + Phosphate [cytosol_0] + ADP [cytosol_0] | several | 3.A.1.5.- | AAA028I14_CDS_823 or AAA028I14_CDS_825 | -
rxn10806_c0: cytochrome oxidase bd (menaquinol-8: 2 protons) | 2 H+ [cytosol_0] + 0.5 O2 [cytosol_0] + Menaquinol 8 [cytosol_0] -> 2 H+ [extracellular_0] + H2O [cytosol_0] + Menaquinone 8 [cytosol_0] | several | - | AAA028I14_CDS_1362 or AAA028I14_CDS_1361 or AAA028I14_CDS_1235 or AAA028I14_CDS_1234 | -
rxn12851_c0: Gly-Try ABC transporters | ATP [cytosol_0] + H2O [cytosol_0] + Gly-Tyr [extracellular_0] -> Phosphate [cytosol_0] + ADP [cytosol_0] + Gly-Tyr [cytosol_0] | several | 3.A.1.5.- | AAA028I14_CDS_823 or AAA028I14_CDS_825 | -
rxn10122_c0: NADH dehydrogenase (ubiquinone-8 & 3.5 protons) | 4.5 H+ [cytosol_0] + Ubiquinone-8 [cytosol_0] + NADH [cytosol_0] <-> 3.5 H+ [extracellular_0] + Ubiquinol-8 [cytosol_0] + NAD [cytosol_0] | several | 1.6.5.3 | unknown genes and AAA028I14_CDS_982 and unknown genes | -
rxn05596_c0: potassium transport out via proton antiport | H+ [extracellular_0] + K+ [cytosol_0] <-> H+ [cytosol_0] + K+ [extracellular_0] | several | 2.A.37.-.- | AAA028I14_CDS_1295 or AAA028I14_CDS_1294 | -
rxn05539_c0: Dipeptide transport via ABC system (cgly) | ATP [cytosol_0] + H2O [cytosol_0] + Cys-Gly [extracellular_0] -> H+ [cytosol_0] + Phosphate [cytosol_0] + ADP [cytosol_0] + Cys-Gly [cytosol_0] | several | 3.6.3.23, 3.A.1.5.- | AAA028I14_CDS_823 or AAA028I14_CDS_825 | -
rxn05541_c0: Dipeptide transport via ABC system (ala-glu) | ATP [cytosol_0] + H2O [cytosol_0] + ala-L-glu-L [extracellular_0] -> H+ [cytosol_0] + Phosphate [cytosol_0] + ADP [cytosol_0] + ala-L-glu-L [cytosol_0] | several | 3.A.1.5.- | AAA028I14_CDS_823 or AAA028I14_CDS_825 | -
rxn05537_c0: Dipeptide transport via ABC system (gly-asp) | gly-asp-L [extracellular_0] + ATP [cytosol_0] + H2O [cytosol_0] -> H+ [cytosol_0] + gly-asp-L [cytosol_0] + Phosphate [cytosol_0] + ADP [cytosol_0] | several | 3.6.3.23 | AAA028I14_CDS_823 or AAA028I14_CDS_825 | -
rxn10113_c0: cytochrome oxidase bo3 (ubiquinol-8: 2.5 protons) | 2.5 H+ [cytosol_0] + Ubiquinol-8 [cytosol_0] + 0.5 O2 [cytosol_0] -> 2.5 H+ [extracellular_0] + H2O [cytosol_0] + Ubiquinone-8 [cytosol_0] | several | - | unknown genes and AAA028I14_CDS_1234 and AAA028I14_CDS_1235 and unknown gene) or (AAA028I14_CDS_1362 and AAA028I14_CDS_1361) or (unknown gene and AAA028I14_CDS_1360 and unknown genes | -
rxn10043_c0: cytochrome-c oxidase (H+/e- = 2) | 6 H+ [cytosol_0] + 2 Cytochrome c2+ [cytosol_0] + 0.5 O2 [cytosol_0] <-> 4 H+ [extracellular_0] + H2O [cytosol_0] + 2 Cytochrome c3+ [cytosol_0] | several | 1.9.3.1 | unknown gene and AAA028I14_CDS_1232 and AAA028I14_CDS_1238 and (AAA028I14_CDS_1239 or AAA028I14_CDS_1317) | -
rxn05543_c0: Dipeptide transport via ABC system (ala-his) | ATP [cytosol_0] + H2O [cytosol_0] + Ala-His [extracellular_0] -> H+ [cytosol_0] + Phosphate [cytosol_0] + Ala-His [cytosol_0] + ADP [cytosol_0] | several | 3.6.3.23, 3.A.1.5.- | AAA028I14_CDS_823 or AAA028I14_CDS_825 | -
rxn12849_c0: Gly-Leu ABC transporters | ATP [cytosol_0] + Gly-Leu [extracellular_0] + H2O [cytosol_0] -> Gly-Leu [cytosol_0] + Phosphate [cytosol_0] + ADP [cytosol_0] | several | 3.A.1.5.- | AAA028I14_CDS_823 or AAA028I14_CDS_825 | -
rxn05533_c0: Dipeptide transport via ABC system (ala-asp) | ATP [cytosol_0] + H2O [cytosol_0] + ala-L-asp-L [extracellular_0] -> H+ [cytosol_0] + Phosphate [cytosol_0] + ADP [cytosol_0] + ala-L-asp-L [cytosol_0] | several | 3.6.3.23, 3.A.1.5.- | AAA028I14_CDS_823 or AAA028I14_CDS_825 | -
rxn05540_c0: Dipeptide transport via ABC system (ala-gln) | ATP [cytosol_0] + H2O [cytosol_0] + Ala-Gln [extracellular_0] -> H+ [cytosol_0] + Phosphate [cytosol_0] + ADP [cytosol_0] + Ala-Gln [cytosol_0] | several | 3.6.3.23, 3.A.1.5.- | AAA028I14_CDS_823 or AAA028I14_CDS_825 | -
rxn05179_c0: L-Isoleucine-ABC transport | ATP [cytosol_0] + H2O [cytosol_0] + L-Isoleucine [extracellular_0] -> H+ [cytosol_0] + Phosphate [cytosol_0] + ADP [cytosol_0] + L-Isoleucine [cytosol_0] | several | 3.6.3.22 | AAA028I14_CDS_1113 or AAA028I14_CDS_1115 or AAA028I14_CDS_1117 or AAA028I14_CDS_1116 or AAA028I14_CDS_1114 | -
rxn05466_c0: Ammonia transport via diffusion | NH3 [extracellular_0] <-> NH3 [cytosol_0] | several | - | AAA028I14_CDS_1350 or AAA028I14_CDS_1312 | -
rxn05161_c0: L-Leucine-ABC transport | ATP [cytosol_0] + H2O [cytosol_0] + L-Leucine [extracellular_0] -> H+ [cytosol_0] + Phosphate [cytosol_0] + ADP [cytosol_0] + L-Leucine [cytosol_0] | several | 3.6.3.22 | AAA028I14_CDS_1113 or AAA028I14_CDS_1115 or AAA028I14_CDS_1117 or AAA028I14_CDS_1116 or AAA028I14_CDS_1114 | -
rxn05201_c0: Hypoxanthine ion-coupled transport | HYXN [extracellular_0] + H+ [extracellular_0] <-> HYXN [cytosol_0] + H+ [cytosol_0] | several | - | AAA028I14_CDS_1554 | -
rxn05555_c0: iron (II) transport via ABC system | ATP [cytosol_0] + H2O [cytosol_0] + Fe2+ [extracellular_0] -> H+ [cytosol_0] + Phosphate [cytosol_0] + Fe2+ [cytosol_0] + ADP [cytosol_0] | several | - | unknown gene | -
rxn10473_c0: chlorideion transport out via diffusion | Cl- [extracellular_0] <-> Cl- [cytosol_0] | several | - | unknown gene | -
rxn05534_c0: Dipeptide transport via ABC system (gly-glu) | ATP [cytosol_0] + H2O [cytosol_0] + gly-glu-L [extracellular_0] -> H+ [cytosol_0] + Phosphate [cytosol_0] + gly-glu-L [cytosol_0] + ADP [cytosol_0] | several | - | AAA028I14_CDS_823 or AAA028I14_CDS_825 | -
rxn05547_c0: Dipeptide transport via ABC system (gly-gln) | ATP [cytosol_0] + H2O [cytosol_0] + Gly-Gln [extracellular_0] -> H+ [cytosol_0] + Phosphate [cytosol_0] + ADP [cytosol_0] + Gly-Gln [cytosol_0] | several | 3.6.3.23, 3.A.1.5.- | AAA028I14_CDS_823 or AAA028I14_CDS_825 | -
rxn05546_c0: Dipeptide transport via ABC system (gly-asn) | gly-asn-L [extracellular_0] + ATP [cytosol_0] + H2O [cytosol_0] -> H+ [cytosol_0] + gly-asn-L [cytosol_0] + Phosphate [cytosol_0] + ADP [cytosol_0] | several | 3.A.1.5.- | AAA028I14_CDS_823 or AAA028I14_CDS_825 | -
rxn05527_c0: cytosine transport in via proton symport | Cytosine [extracellular_0] + H+ [extracellular_0] <-> Cytosine [cytosol_0] + H+ [cytosol_0] | several | - | AAA028I14_CDS_1263 | -
rxn05651_c0: sulfate transport in via proton symport | H+ [extracellular_0] + Sulfate [extracellular_0] <-> H+ [cytosol_0] + Sulfate [cytosol_0] | several | 2.A.53.-.- | unknown gene | -
rxn05542_c0: Dipeptide transport via ABC system (ala-gly) | ATP [cytosol_0] + H2O [cytosol_0] + L-alanylglycine [extracellular_0] -> H+ [cytosol_0] + Phosphate [cytosol_0] + L-alanylglycine [cytosol_0] + ADP [cytosol_0] | several | 3.6.3.23, 3.A.1.5.- | AAA028I14_CDS_823 or AAA028I14_CDS_825 | -
rxn09657_c0: Thiamine transport in via proton symport | H+ [extracellular_0] + Thiamin [extracellular_0] <-> H+ [cytosol_0] + Thiamin [cytosol_0] | several | - | AAA028I14_CDS_1263 | -
rxn05209_c0: Proton sodium antiport | H+ [cytosol_0] + Na+ [extracellular_0] <-> H+ [extracellular_0] + Na+ [cytosol_0] | several | - | AAA028I14_CDS_1262 | -
rxn05535_c0: Dipeptide transport via ABC system (gly-met) | ATP [cytosol_0] + Gly-Met [extracellular_0] + H2O [cytosol_0] -> H+ [cytosol_0] + Gly-Met [cytosol_0] + Phosphate [cytosol_0] + ADP [cytosol_0] | several | 3.6.3.23, 3.A.1.5.- | AAA028I14_CDS_823 or AAA028I14_CDS_825 | -
rxn05197_c0: Uracil ion-coupled transport | Uracil [extracellular_0] + H+ [extracellular_0] <-> Uracil [cytosol_0] + H+ [cytosol_0] | several | 2.A.40.-.- | AAA028I14_CDS_1271 or AAA028I14_CDS_1263 | -
rxn12850_c0: Gly-Phe ABC transporters | Gly-Phe [extracellular_0] + ATP [cytosol_0] + H2O [cytosol_0] -> Gly-Phe [cytosol_0] + Phosphate [cytosol_0] + ADP [cytosol_0] | several | 3.A.1.5.- | AAA028I14_CDS_823 or AAA028I14_CDS_825 | -
rxn05667_c0: Urea transport via facilitate diffusion | Urea [extracellular_0] <-> Urea [cytosol_0] | several | - | unknown gene | -
rxn05545_c0: Dipeptide transport via ABC system (ala-thr) | ATP [cytosol_0] + H2O [cytosol_0] + ala-L-Thr-L [extracellular_0] -> H+ [cytosol_0] + Phosphate [cytosol_0] + ala-L-Thr-L [cytosol_0] + ADP [cytosol_0] | several | 3.A.1.5.- | AAA028I14_CDS_823 or AAA028I14_CDS_825 | -
rxn05538_c0: Dipeptide transport via ABC system (gly-pro-L) | ATP [cytosol_0] + gly-pro-L [extracellular_0] + H2O [cytosol_0] -> H+ [cytosol_0] + gly-pro-L [cytosol_0] + Phosphate [cytosol_0] + ADP [cytosol_0] | several | 3.A.1.5.- | AAA028I14_CDS_823 or AAA028I14_CDS_825 | -
rxn05682_c0: allantoin transport in via proton symport | Allantoin [extracellular_0] + H+ [extracellular_0] <-> Allantoin [cytosol_0] + H+ [cytosol_0] | several | - | AAA028I14_CDS_1263 | -
rxn10118_c0: hydrogenase (ubiquinone-8: 2 protons) | 2 H+ [cytosol_0] + Ubiquinone-8 [cytosol_0] + H2 [cytosol_0] -> 2 H+ [extracellular_0] + Ubiquinol-8 [cytosol_0] | several | 1.18.99.1 | AAA028I14_CDS_1362 and unknown genes | -
rxn10571_c0: magnesium transport via ABC system | ATP [cytosol_0] + H2O [cytosol_0] + Mg [extracellular_0] -> H+ [cytosol_0] + Phosphate [cytosol_0] + ADP [cytosol_0] + Mg [cytosol_0] | several | 3.6.3.2, 7.2.2.m | unknown gene | -
rxn05195_c0: Fe3+-ABC transport | fe3 [extracellular_0] + ATP [cytosol_0] + H2O [cytosol_0] -> fe3 [cytosol_0] + H+ [cytosol_0] + Phosphate [cytosol_0] + ADP [cytosol_0] | several | 3.6.3.30, 7.2.2.e | unknown gene | -
rxn05319_c0: H2Ot5 | H2O [cytosol_0] -> H2O [extracellular_0] | several | - | unknown gene | -
rxn05467_c0: CO2 transport via diffusion | CO2 [extracellular_0] <-> CO2 [cytosol_0] | several | - | unknown gene | -
rxn05468_c0: O2 transport via diffusion | O2 [extracellular_0] <-> O2 [cytosol_0] | several | - | unknown gene | -

Genes: AAA028I14_CDS_823, AAA028I14_CDS_825, AAA028I14_CDS_1113, AAA028I14_CDS_1115, AAA028I14_CDS_1117, AAA028I14_CDS_1114, AAA028I14_CDS_1116, AAA028I14_CDS_1362, AAA028I14_CDS_1361, AAA028I14_CDS_1235, AAA028I14_CDS_1234, AAA028I14_CDS_982, AAA028I14_CDS_1295, AAA028I14_CDS_1294, AAA028I14_CDS_1360, AAA028I14_CDS_1232, AAA028I14_CDS_1238, AAA028I14_CDS_1239, AAA028I14_CDS_1317, AAA028I14_CDS_1350, AAA028I14_CDS_1312, AAA028I14_CDS_1554, AAA028I14_CDS_1263, AAA028I14_CDS_1262, AAA028I14_CDS_1271